# Cardiolipin Biosynthesis CL(i-13:0/a-21:0/i-15:0/i-12:0)[rac] (SMP0424966)

Organism: Mus musculus
Category: Metabolite Pathway / Metabolic

## Summary
Cardiolipin (CL) is an important component of the inner mitochondrial membrane where it constitutes about 20% of the total lipid composition. It is essential for the optimal function of numerous enzymes that are involved in mitochondrial energy metabolism (Wikipedia). Cardiolipin biosynthesis occurs mainly in the mitochondria, but there also exists an alternative synthesis route for CDP-diacylglycerol that takes place in the endoplasmic reticulum. This second route may supplement this pathway. All membrane-localized enzymes are coloured dark green in the image. First, dihydroxyacetone phosphate (or glycerone phosphate) from glycolysis is used by the cytosolic enzyme glycerol-3-phosphate dehydrogenase [NAD(+)] to synthesize sn-glycerol 3-phosphate. Second, the mitochondrial outer membrane enzyme glycerol-3-phosphate acyltransferase esterifies an acyl-group to the sn-1 position of sn-glycerol 3-phosphate to form 1-acyl-sn-glycerol 3-phosphate (lysophosphatidic acid or LPA). Third, the enzyme 1-acyl-sn-glycerol-3-phosphate acyltransferase converts LPA into phosphatidic acid (PA or 1,2-diacyl-sn-glycerol 3-phosphate) by esterifying an acyl-group to the sn-2 position of the glycerol backbone. PA is then transferred to the inner mitochondrial membrane to continue cardiolipin synthesis. Fourth, magnesium-dependent phosphatidate cytidylyltransferase catalyzes the conversion of PA into CDP-diacylglycerol. Fifth, CDP-diacylglycerol--glycerol-3-phosphate 3-phosphatidyltransferase synthesizes phosphatidylglycerophosphate (PGP). Sixth, phosphatidylglycerophosphatase and protein-tyrosine phosphatase dephosphorylates PGP to form phosphatidylglycerol (PG). Last, cardiolipin synthase catalyzes the synthesis of cardiolipin by transferring a phosphatidyl group from a second CDP-diacylglycerol to PG. It requires a divalent metal cation cofactor.

## References
PMID 3027100, PMID 3755721, PMID 3015943, PMID 1721057, PMID 16682971, PMID 16141072